Cardiolipin Biosynthesis CL(a-13:0/a-13:0/i-14:0/i-17:0)[rac] (SMP0408016)

Organism: Mus musculus
Category: Metabolite Pathway / Metabolic

Summary:
Cardiolipin (CL) is an important component of the inner mitochondrial membrane where it constitutes about 20% of the total lipid composition. It is essential for the optimal function of numerous enzymes that are involved in mitochondrial energy metabolism (Wikipedia). Cardiolipin biosynthesis occurs mainly in the mitochondria, but there also exists an alternative synthesis route for CDP-diacylglycerol that takes place in the endoplasmic reticulum. This second route may supplement this pathway. All membrane-localized enzymes are coloured dark green in the image. First, dihydroxyacetone phosphate (or glycerone phosphate) from glycolysis is used by the cytosolic enzyme glycerol-3-phosphate dehydrogenase [NAD(+)] to synthesize sn-glycerol 3-phosphate. Second, the mitochondrial outer membrane enzyme glycerol-3-phosphate acyltransferase esterifies an acyl-group to the sn-1 position of sn-glycerol 3-phosphate to form 1-acyl-sn-glycerol 3-phosphate (lysophosphatidic acid or LPA). Third, the enzyme 1-acyl-sn-glycerol-3-phosphate acyltransferase converts LPA into phosphatidic acid (PA or 1,2-diacyl-sn-glycerol 3-phosphate) by esterifying an acyl-group to the sn-2 position of the glycerol backbone. PA is then transferred to the inner mitochondrial membrane to continue cardiolipin synthesis. Fourth, magnesium-dependent phosphatidate cytidylyltransferase catalyzes the conversion of PA into CDP-diacylglycerol. Fifth, CDP-diacylglycerol--glycerol-3-phosphate 3-phosphatidyltransferase synthesizes phosphatidylglycerophosphate (PGP). Sixth, phosphatidylglycerophosphatase and protein-tyrosine phosphatase dephosphorylates PGP to form phosphatidylglycerol (PG). Last, cardiolipin synthase catalyzes the synthesis of cardiolipin by transferring a phosphatidyl group from a second CDP-diacylglycerol to PG. It requires a divalent metal cation cofactor.

Reactions among these elements:
1. Dihydroxyacetone phosphate + NADH => Glycerol 3-phosphate + NAD; enzyme: Glycerol-3-phosphate dehydrogenase [NAD(+)], cytoplasmic (Gpd1)
2. Anteisotridecanoyl-CoA + Glycerol 3-phosphate => Coenzyme A + LysoPA(a-13:0/0:0); enzyme: Glycerol-3-phosphate acyltransferase
3. LysoPA(a-13:0/0:0) + Anteisotridecanoyl-CoA => PA(a-13:0/a-13:0) + Coenzyme A; enzyme: 1-Acyl-sn-glycerol-3-phosphate acyltransferase epsilon
4. Cytidine triphosphate + PA(a-13:0/a-13:0) => Pyrophosphate + CDP-DG(a-13:0/a-13:0); enzyme: Phosphatidate cytidylyltransferase 2
5. CDP-DG(a-13:0/a-13:0) + Glycerol 3-phosphate => PGP(a-13:0/a-13:0) + Cytidine monophosphate; enzyme: CDP-diacylglycerol--glycerol-3-phosphate 3-phosphatidyltransferase, mitochondrial

Proteins:
Glycerol-3-phosphate dehydrogenase [NAD(+)], cytoplasmic (Gpd1, P13707); Glycerol-3-phosphate dehydrogenase [NAD(+)], cytoplasmic (Gpd1, Q5DTS5); 1-Acyl-sn-glycerol-3-phosphate acyltransferase epsilon (Agpat5, Q9D1E8); 1-acyl-sn-glycerol-3-phosphate acyltransferase epsilon (Agpat5, Q8CGN6); Phosphatidate cytidylyltransferase 2 (Cds2, Q99L43); Phosphatidate cytidylyltransferase 2 (Cds2, Q6NSU1); CDP-diacylglycerol--glycerol-3-phosphate 3-phosphatidyltransferase, mitochondrial (Pgs1, Q8BHF7); CDP-diacylglycerol--glycerol-3-phosphate 3-phosphatidyltransferase, mitochondrial (Pgs1, Q8R4R7); Phosphatidylglycerophosphatase and protein-tyrosine phosphatase 1 (Ptpmt1, Q66GT5); Phosphatidylglycerophosphatase and protein-tyrosine phosphatase 1 (Ptpmt1, Q9D622); Glycerol-3-phosphate acyltransferase; Cardiolipin synthase

Genes in the diagram:
Gpam, Crls1

Metabolites:
Anteisotridecanoyl-CoA; CDP-DG(a-13:0/a-13:0); CDP-DG(i-14:0/i-17:0); Coenzyme A; Cytidine monophosphate; Cytidine triphosphate; Dihydroxyacetone phosphate; Glycerol 3-phosphate; Hydrogen Ion; LysoPA(a-13:0/0:0); NAD; NADH; PA(a-13:0/a-13:0); PG(16:0/16:0); PGP(a-13:0/a-13:0); Phosphate; Pyrophosphate; Water

References:
PMID 3027100, PMID 3755721, PMID 3015943, PMID 1721057, PMID 16682971, PMID 16141072